Path2Models BMID000000140849: Carbon fixation in photosynthetic organisms
Organism: Alicyclobacillus acidocaldarius (strain Tc-4-1)
18 reactions and 15 genes.
The model assigns no subsystems; reactions are grouped by the KEGG pathway of their KEGG reaction, so a group may be only a fragment of its pathway. Arrows are two-way because the pipeline did not curate directions.

reaction | equation | compartment | EC | gene rule | PMID
D-fructose-1,6-bisphosphate D-glyceraldehyde-3-phosphate-lyase (glycerone-phosphate-forming) | D-fructofuranose 1,6-bisphosphate(4-) <=> D-glyceraldehyde 3-phosphate + glycerone phosphate | intracellular | 4.1.2.13 | TC41_2255 | -
D-glyceraldehyde-3-phosphate:NAD+ oxidoreductase (phosphorylating) | H(+) + NADH(2-) + 3-phosphonato-D-glyceroyl phosphate(4-) <=> D-glyceraldehyde 3-phosphate + NAD(+) + phosphate | intracellular | 1.2.1.12, 1.2.1.13, 1.2.1.59 | TC41_2560 | -
D-glyceraldehyde-3-phosphate aldose-ketose-isomerase | glycerone phosphate <=> D-glyceraldehyde 3-phosphate | intracellular | 5.3.1.1 | TC41_0714 | -
Sedoheptulose-7-phosphate:D-glyceraldehyde-3-phosphate glycolaldehyde transferase | sedoheptulose 7-phosphate(2-) + D-glyceraldehyde 3-phosphate <=> D-xylulose 5-phosphate(2-) + D-ribose 5-phosphate | intracellular | 2.2.1.1 | TC41_0953 | -
D-ribose-5-phosphate aldose-ketose-isomerase | D-ribulose 5-phosphate(2-) <=> D-ribose 5-phosphate | intracellular | 5.3.1.20, 5.3.1.6 | TC41_1980 | -
D-Fructose 6-phosphate:D-glyceraldehyde-3-phosphate glycolaldehyde transferase | D-xylulose 5-phosphate(2-) + D-erythrose 4-phosphate(2-) <=> D-glyceraldehyde 3-phosphate + beta-D-fructofuranose 6-phosphate(2-) | intracellular | 2.2.1.1 | TC41_0953 | -
D-glyceraldehyde-3-phosphate:NADP+ oxidoreductase (phosphorylating) | H(+) + 3-phosphonato-D-glyceroyl phosphate(4-) + NADPH <=> NADP(+) + D-glyceraldehyde 3-phosphate + phosphate | intracellular | 1.2.1.13, 1.2.1.59 | TC41_2560 | -
(S)-malate:NADP+ oxidoreductase | H(+) + oxaloacetate + NADPH <=> NADP(+) + (S)-malate | intracellular | 1.1.1.299, 1.1.1.82 | TC41_2631 | -
(S)-malate:NAD+ oxidoreductase | H(+) + NADH(2-) + oxaloacetate <=> NAD(+) + (S)-malate | intracellular | 1.1.1.299, 1.1.1.37, 1.1.1.38 | TC41_2631 | -
(S)-malate:NAD+ oxidoreductase (decarboxylating) | NAD(+) + (S)-malate <=> NADH(2-) + CO(2) + pyruvate | intracellular | 1.1.1.38, 1.1.1.39, 1.1.1.40, 4.1.1.3 | TC41_0180 or TC41_2263 | -
phosphate:oxaloacetate carboxy-lyase (adding phosphate;phosphoenolpyruvate-forming) | H(+) + oxaloacetate + phosphate <=> CO(2) + H2O + phosphoenolpyruvate | intracellular | 4.1.1.31 | TC41_2257 | -
ATP:oxaloacetate carboxy-lyase (transphosphorylating;phosphoenolpyruvate-forming) | CO(2) + ADP + phosphoenolpyruvate <=> ATP + oxaloacetate | intracellular | 4.1.1.49 | TC41_2257 | -
L-Aspartate:2-oxoglutarate aminotransferase | oxaloacetate + L-glutamate <=> 2-oxoglutarate + L-aspartate(1-) | intracellular | 2.6.1.1 | TC41_3138 | -
L-Alanine:2-oxoglutarate aminotransferase | pyruvate + L-glutamate <=> 2-oxoglutarate + L-alanine zwitterion | intracellular | 2.6.1.2 | TC41_0996 | -
ATP:pyruvate,phosphate phosphotransferase | pyruvate + ATP + phosphate <=> H(+) + diphosphate(3-) + AMP + phosphoenolpyruvate | intracellular | 2.7.9.1 | TC41_1503 | -
D-Fructose-1,6-bisphosphate 1-phosphohydrolase | H2O + D-fructofuranose 1,6-bisphosphate(4-) <=> beta-D-fructofuranose 6-phosphate(2-) + phosphate | intracellular | 3.1.3.11 | TC41_1504 or TC41_2256 | -
Sedoheptulose 1,7-bisphosphate D-glyceraldehyde-3-phosphate-lyase | D-erythrose 4-phosphate(2-) + glycerone phosphate <=> sedoheptulose 1,7-bisphosphate(4-) | intracellular | 4.1.2.-, 4.1.2.13 | TC41_2255 | -
ATP:3-phospho-D-glycerate 1-phosphotransferase | 3-phosphonato-D-glyceroyl phosphate(4-) + ADP <=> 3-phospho-D-glycerate + ATP | intracellular | 2.7.2.3 | TC41_0713 | -

Genes: TC41_2255, TC41_2560, TC41_0714, TC41_1504, TC41_2256, TC41_0713, TC41_2631, TC41_0953, TC41_1980, TC41_3138, TC41_2257, TC41_1503, TC41_0180, TC41_2263, TC41_0996